Organism: Saccharomyces cerevisiae S288C
Source: YMDB

Reactions of these enzymes among the pathway's metabolites
1. PA(14:0/18:0) + Hydrogen Ion + Cytidine triphosphate => Pyrophosphate + CDP-DG(14:0/18:0); enzyme: Phosphatidate cytidylyltransferase (CDS1), Phosphatidate cytidylyltransferase, mitochondrial (TAM41)
2. CDP-DG(14:0/18:0) + Glycerol 3-phosphate => PGP(14:0/18:0) + Hydrogen Ion + Cytidine monophosphate; enzyme: CDP-diacylglycerol--glycerol-3-phosphate 3-phosphatidyltransferase (PGS1)
3. PGP(14:0/18:0) + Water => Phosphate + PG(14:0/18:0); enzyme: Phosphatidylglycerophosphatase GEP4, mitochondrial (GEP4)
4. PG(14:0/18:0) + CDP-DG(18:1(11Z)/18:1(9Z)) => Cytidine monophosphate + Hydrogen Ion + CL(14:0/18:0/18:1(11Z)/18:1(9Z)); enzyme: Cardiolipin synthase (CRD1)
5. CL(14:0/18:0/18:1(11Z)/18:1(9Z)) => 1-MLCL(0:0/16:0/16:0/16:0); enzyme: Cld1p (N1P9W4)
6. 2-MLCL(16:0/16:0/16:0/0:0) => CL(14:0/18:0/18:1(11Z)/18:1(9Z)); enzyme: Taz1p (N1NWI7)

Proteins
Probable 1-acyl-sn-glycerol-3-phosphate acyltransferase (SLC1, YDL052C, P33333); Glycerol-3-phosphate O-acyltransferase 1 (GPT1, YBL011W, P32784); Glycerol-3-phosphate O-acyltransferase 2 (GPT2, YKR067W, P36148); Lysophospholipid acyltransferase (ALE1, YOR175C, Q08548); CDP-diacylglycerol--glycerol-3-phosphate 3-phosphatidyltransferase (PGS1, YCL004W, P25578); Phosphatidate cytidylyltransferase (CDS1, YBR029C, P38221); Cardiolipin synthase (CRD1, YDL142C, Q07560); Lipase 5 (TGL5, YOR081C, Q12043); Lipase 4 (TGL4, YKR089C, P36165); Phosphatidylglycerophosphatase GEP4, mitochondrial (GEP4, YHR100C, P38812); Taz1p (N1NWI7); Cld1p (N1P9W4); Mitochondrial distribution and morphology protein 35 (MDM35, YKL053C-A, O60200); Mitochondrial distribution and morphology protein 10 (MDM10, YAL010C, P18409); Maintenance of mitochondrial morphology protein 1 (MMM1, YLL006W, P41800); Mitochondrial distribution and morphology protein 34 (MDM34, YGL219C, P53083); Phosphatidate cytidylyltransferase, mitochondrial (TAM41, YGR046W, P53230); Protein UPS1, mitochondrial (UPS1, YLR193C, Q05776); Lysophosphatidic acid:oleoyl-CoA acyltransferase 1 (LOA1, YPR139C, Q06508); Mitochondrial distribution and morphology protein 12 (MDM12, YOL009C, Q92328)

Metabolites
Coenzyme A; Glycerol 3-phosphate; Pyrophosphate; LPA(16:0/0:0); Cytidine triphosphate; Palmityl-CoA; Dihydroxyacetone phosphate; Cytidine monophosphate; NADPH; NADP; hexadec-2-enoyl-CoA; palmitoyl-CoA; hydron; water; phosphate; PA(16:0/16:1(9Z)); CL(14:0/18:0/18:1(11Z)/18:1(9Z)); 1-MLCL(0:0/16:0/16:0/16:0); 2-MLCL(16:0/16:0/16:0/0:0); CDP-DG(14:0/18:0); CDP-DG(18:1(11Z)/18:1(9Z)); PA(14:0/18:0); PGP(14:0/18:0); PG(14:0/18:0); Glycerone phosphate

Pathway: Cardiolipin Biosynthesis CL(14:0/18:0/18:1(11Z)/18:1(9Z)) (PW009241)